SRR9205783.asm1 (Gibbons-Lab/2021_microbiome_course_data): Transport, solvent extrusion
Organism: an organism or community that the file does not name
14 reactions and 8 genes.
The model file names no subsystems; reactions are grouped by the subsystem or pathway that their identifiers have in BiGG, VMH, KEGG or MetaCyc, so a group may be only a fragment of its pathway.

1. Ampicilin  transport out via proton antiport TtgABC system  cytoplasmexternal (APCt5)
   Ampicillin [cytosol] + H+ [periplasm] => Ampicillin [extracellular space] + H+ [cytosol]
   Genes: k141_104_8 or (k141_122_12 and k141_35_23 and k141_35_24)

2. Ampicilin  transport out via proton antiport TtgABC system  periplasmexternal (APCt6)
   Ampicillin [periplasm] + H+ [periplasm] => Ampicillin [extracellular space] + H+ [cytosol]
   Genes: k141_104_8 or (k141_122_12 and k141_35_23 and k141_35_24)

3. Chloramphenicol extrusion (CMt2ex)
   Chloramphenicol [cytosol] + H+ [periplasm] => Chloramphenicol [extracellular space] + H+ [cytosol]
   Genes: k141_104_8 or (k141_122_12 and k141_35_23 and k141_35_24)

4. Formaldehyde extrusion pump (FALDep)
   Formaldehyde [cytosol] + H+ [periplasm] => Formaldehyde [extracellular space] + H+ [cytosol]
   Genes: k141_100_85 and k141_100_86 and k141_100_87

5. Formaldehyde extrusion  pp (FALDtpp2)
   Formaldehyde [cytosol] + H+ [periplasm] => Formaldehyde [periplasm] + H+ [cytosol]
   Genes: k141_95_28

6. Indole transport out via proton antiport  cytosolexternal (INDOLEt5)
   H+ [periplasm] + Indole [cytosol] => H+ [cytosol] + Indole [extracellular space]
   Genes: k141_104_8 or (k141_122_12 and k141_35_23 and k141_35_24)

7. Indole transport out via proton antiport  periplasmexternal (INDOLEt6)
   H+ [periplasm] + Indole [periplasm] => H+ [cytosol] + Indole [extracellular space]
   Genes: k141_104_8 or (k141_122_12 and k141_35_23 and k141_35_24)

8. M xylene  transport out via proton antiport  cytosolexternal (MXYLt5)
   H+ [periplasm] + M-Xylene [cytosol] => H+ [cytosol] + M-Xylene [extracellular space]
   Genes: k141_104_8 or (k141_122_12 and k141_35_23 and k141_35_24)

9. M xylene transport out via proton antiport  periplasmexternal (MXYLt6)
   H+ [periplasm] + M-Xylene [periplasm] => H+ [cytosol] + M-Xylene [extracellular space]
   Genes: k141_104_8 or (k141_122_12 and k141_35_23 and k141_35_24)

10. P xylene  transport out via proton antiport  cytosolexternal (PXYLt5)
   H+ [periplasm] + P-methyltoluene [cytosol] => H+ [cytosol] + P-methyltoluene [extracellular space]
   Genes: k141_104_8 or (k141_122_12 and k141_35_23 and k141_35_24)

11. P xylene transport out via proton antiport  periplasmexternal (PXYLt6)
   H+ [periplasm] + P-methyltoluene [periplasm] => H+ [cytosol] + P-methyltoluene [extracellular space]
   Genes: k141_104_8 or (k141_122_12 and k141_35_23 and k141_35_24)

12. Toluene  transport out via proton antiport  cytosolexternal (TOLt5)
   H+ [periplasm] + Toluene [cytosol] => H+ [cytosol] + Toluene [extracellular space]
   Genes: k141_104_8 or (k141_122_12 and k141_35_23 and k141_35_24)

13. Toluene transport out via proton antiport  periplasmexternal (TOLt6)
   H+ [periplasm] + Toluene [periplasm] => H+ [cytosol] + Toluene [extracellular space]
   Genes: k141_104_8 or (k141_122_12 and k141_35_23 and k141_35_24)

14. Tetracycline transport via TtgABC  system (TTRCYCt5)
   H+ [periplasm] + Tetracycline [cytosol] => H+ [cytosol] + Tetracycline [extracellular space]
   Genes: k141_104_8 or (k141_122_12 and k141_35_23 and k141_35_24)